One subsystem of Strepto (27410/group-assignment-2021-Group-69420-lycopene-production-in-S.cerevisiae), a genome-scale metabolic model of an organism or community that the file does not name: 7 reactions and 10 genes.
The model file names no subsystems; reactions are grouped by the subsystem or pathway that their identifiers have in BiGG, VMH, KEGG or MetaCyc, so a group may be only a fragment of its pathway.

1. Alanine racemase, EC 5.1.1.1
   L-Alanine <-> D-Alanine  (cytosol)
   Genes: WP_011029835.1

2. L-alanine transaminase, EC 2.6.1.2
   2-Oxoglutarate + L-Alanine <-> L-Glutamate + Pyruvate  (cytosol)
   Genes: WP_003972705.1 or WP_011028898.1 or WP_011030077.1 or WP_011030550.1

3. Aspartate transaminase, EC 2.6.1.1
   2-Oxoglutarate + L-Aspartate <-> L-Glutamate + Oxaloacetate  (cytosol)
   Genes: WP_003972705.1 or WP_011029790.1 or WP_011030077.1 or WP_011030550.1 or WP_030863197.1 or WP_134112054.1

4. E L-alanine-alpha-keto acid aminotransferase, EC 2.6.1.12
   L-Alanine + Oxaloacetate <-> L-Aspartate + Pyruvate  (cytosol)
   Genes: WP_134112054.1

5. Asparagine synthase (glutamine-hydrolysing), EC 6.3.5.4
   L-Aspartate + ATP + L-Glutamine + H2O -> AMP + L-Asparagine + L-Glutamate + H+ + Diphosphate  (cytosol)
   Genes: WP_011027075.1

6. L-aspartate oxidase, EC 1.4.3.2
   L-Aspartate + H2O + O2 -> Hydrogen peroxide + Ammonium + Oxaloacetate  (cytosol)
   Genes: WP_011028946.1

7. L-asparaginase, EC 3.5.1.38
   L-Asparagine + H2O -> L-Aspartate + Ammonium  (periplasm)

Subsystem: Alanine and Aspartate Metabolism